KBase model GCF_000025225.2: Glutathione metabolism
Organism: Mageeibacillus indolicus UPII9-5
3 reactions and 4 genes.
The model file names no subsystems; reactions are grouped by the subsystem or pathway that their identifiers have in BiGG, VMH, KEGG or MetaCyc, so a group may be only a fragment of its pathway.

1. L-cysteinylglycine dipeptidase, EC 3.4.11.1, 3.4.11.2, 3.4.11.23
   H2O + Cys-Gly <-> Glycine + L-Cysteine  (cytosol)
   Genes: HMPREF0868_RS01025 or HMPREF0868_RS03595 or HMPREF0868_RS05470

2. glutathione gamma-glutamylaminopeptidase, EC 2.3.2.2, 3.4.19.13
   L-Glutamate + Cys-Gly -> H2O + GSH  (cytosol)

3. Glutathione:hydrogen-peroxide oxidoreductase, EC 1.11.1.9
   H2O2 + 2 GSH -> 2 H2O + Oxidized glutathione  (cytosol)
   Genes: HMPREF0868_RS03160